Unassigned in Salmonella enterica subsp enterica serovar Enteritidis str 62 1976
Subsystem of AGORA2 Salmonella enterica subsp enterica serovar Enteritidis str 62 1976, a genome-scale metabolic model of Salmonella enterica subsp enterica serovar Enteritidis str 62 1976, version 2.01. It holds 6 reactions and 12 genes.

reaction | equation | compartment | EC | gene rule | PMID
OAADC: Oxaloacetate Decarboxylase | H+ + Oxaloacetate => CO2 + Pyruvate | cytosol | 1.1.1.38, 1.1.1.40, 4.1.1.-, 4.1.1.3 | (SEEE1976_RS29340 or SEEE1976_RS32895 or SEEE1976_RS38065) or (SEEE1976_RS32890 or SEEE1976_RS33140) or (SEEE1976_RS32885 or SEEE1976_RS33135) | -
r0318i: Propanoate:CoA ligase (AMP-forming) irreversible | ATP + H+ + Propionate => Propinol adenylate + Diphosphate | cytosol | - | SEEE1976_RS41370 | -
r0220: Propinol Adenylate:Coa Ligase (AMP-Forming) Ec:6.2.1.17 Ec:6.2.1.1 | Propinol adenylate + CoA <=> AMP + H+ + Propanoyl-CoA | cytosol | 6.2.1.17 | SEEE1976_RS41370 | -
r0339: ATP:(R)-Glycerate 3-Phosphotransferase Ec:2.7.1.31 | ATP + D-glycerate => 3-Phospho-D-glycerate + ADP + H+ | cytosol | 2.7.1.31 | SEEE1976_RS35660 or SEEE1976_RS44860 or SEEE1976_RS26620 | -
r0422: Isocitrate:NADP+ Oxidoreductase (Decarboxylating) Ec:1.1.1.42 | Isocitrate + NADP+ <=> oxalatosuccinate(3-) + H+ + NADPH | cytosol | 1.1.1.42 | SEEE1976_RS31200 | -
r0082: Oxalosuccinate:NADP+ Oxidoreductase (Decarboxylating) Ec:1.1.1.42 | oxalatosuccinate(3-) + H+ => 2-Oxoglutarate + CO2 | cytosol | 1.1.1.42 | SEEE1976_RS31200 | -

Genes: SEEE1976_RS29340, SEEE1976_RS32895, SEEE1976_RS38065, SEEE1976_RS32890, SEEE1976_RS33140, SEEE1976_RS32885, SEEE1976_RS33135, SEEE1976_RS31200, SEEE1976_RS41370, SEEE1976_RS35660, SEEE1976_RS44860, SEEE1976_RS26620